Cardiolipin Biosynthesis CL(i-12:0/i-15:0/i-18:0/i-21:0) (SMP0052263, PW053171)

Organism: Homo sapiens
Category: Disease

Summary
Cardiolipin (CL) is an important component of the inner mitochondrial membrane where it constitutes about 20% of the total lipid composition. It is essential for the optimal function of numerous enzymes that are involved in mitochondrial energy metabolism. (Wikipedia) Cardiolipin biosynthesis occurs mainly in the mitochondria, but there also exists an alternative synthesis route for CDP-diacylglycerol that takes place in the endoplasmic reticulum. This second route may supplement this pathway. All membrane-localized enzymes are coloured dark green in the image. First, dihydroxyacetone phosphate (or glycerone phosphate) from glycolysis is used by the cytosolic enzyme glycerol-3-phosphate dehydrogenase [NAD(+)] to synthesize sn-glycerol 3-phosphate. Second, the mitochondrial outer membrane enzyme glycerol-3-phosphate acyltransferase esterifies an acyl-group to the sn-1 position of sn-glycerol 3-phosphate to form 1-acyl-sn-glycerol 3-phosphate (lysophosphatidic acid or LPA). Third, the enzyme 1-acyl-sn-glycerol-3-phosphate acyltransferase converts LPA into phosphatidic acid (PA or 1,2-diacyl-sn-glycerol 3-phosphate) by esterifying an acyl-group to the sn-2 position of the glycerol backbone. PA is then transferred to the inner mitochondrial membrane to continue cardiolipin synthesis. Fourth, magnesium-dependent phosphatidate cytidylyltransferase catalyzes the conversion of PA into CDP-diacylglycerol. Fifth, CDP-diacylglycerol--glycerol-3-phosphate 3-phosphatidyltransferase synthesizes phosphatidylglycerophosphate (PGP). Sixth, phosphatidylglycerophosphatase and protein-tyrosine phosphatase dephosphorylates PGP to form phosphatidylglycerol (PG). Last, cardiolipin synthase catalyzes the synthesis of cardiolipin by transferring a phosphatidyl group from a second CDP-diacylglycerol to PG. It requires a divalent metal cation cofactor. Newly synthesized cardiolipins undergo remodeling, a process carried out by the enzyme tafazzin. A mutated tafazzin gene disrupts this post-synthetic remodeling and causes Barth syndrome (BTHS), an X-linked human disease (PMID: 16973164). BTHS patients seem to lack acyl specificity and consequently, many potential cardiolipin species can exist (PMID: 16226238).

Reactions and transport
1. NADH + Dihydroxyacetone phosphate + Hydrogen Ion => NAD + Glycerol 3-phosphate; enzyme: Glycerol-3-phosphate dehydrogenase [NAD(+)], cytoplasmic (GPD1)
2. Isododecanoyl-CoA + Glycerol 3-phosphate => Coenzyme A + LPA(i-12:0/0:0); enzyme: Glycerol-3-phosphate acyltransferase 1, mitochondrial (GPAM)
3. LPA(i-12:0/0:0) + Isopentadecanoyl-CoA => Coenzyme A + PA(i-12:0/i-15:0); enzyme: 1-acyl-sn-glycerol-3-phosphate acyltransferase epsilon (AGPAT5)
4. Cytidine triphosphate + PA(i-12:0/i-15:0) => Pyrophosphate + CDP-DG(i-12:0/i-15:0); enzyme: Phosphatidate cytidylyltransferase 2 (CDS2); EC 2.7.7.41
5. Glycerol 3-phosphate + CDP-DG(i-12:0/i-15:0) => PGP(i-12:0/i-15:0) + Cytidine monophosphate; enzyme: CDP-diacylglycerol--glycerol-3-phosphate 3-phosphatidyltransferase, mitochondrial (PGS1); EC 2.7.8.5
6. PGP(i-12:0/i-15:0) + Water => PG(i-12:0/i-15:0) + Phosphate; enzyme: Phosphatidylglycerophosphatase and protein-tyrosine phosphatase 1 (PTPMT1)
7. CDP-DG(i-18:0/i-21:0) + PG(i-12:0/i-15:0) => Cytidine monophosphate + CL(i-12:0/i-15:0/i-18:0/i-21:0); enzyme: Cardiolipin synthase (CRLS1)

Linked pathways
Glycolysis via Dihydroxyacetone phosphate

Proteins
Phosphatidate cytidylyltransferase 2 (CDS2, O95674); Cardiolipin synthase (CRLS1, Q9UJA2); CDP-diacylglycerol--glycerol-3-phosphate 3-phosphatidyltransferase, mitochondrial (PGS1, Q32NB8); Glycerol-3-phosphate acyltransferase 1, mitochondrial (GPAM, Q9HCL2); Glycerol-3-phosphate dehydrogenase [NAD(+)], cytoplasmic (GPD1, P21695); Phosphatidylglycerophosphatase and protein-tyrosine phosphatase 1 (PTPMT1, Q8WUK0); 1-acyl-sn-glycerol-3-phosphate acyltransferase epsilon (AGPAT5, Q9NUQ2)

Metabolites
CDP-DG(i-12:0/i-15:0); CDP-DG(i-18:0/i-21:0); CL(i-12:0/i-15:0/i-18:0/i-21:0); Coenzyme A; Cytidine monophosphate; Cytidine triphosphate; Dihydroxyacetone phosphate; Glycerol 3-phosphate; Hydrogen Ion; Isododecanoyl-CoA; Isopentadecanoyl-CoA; LPA(i-12:0/0:0); NAD; NADH; PA(i-12:0/i-15:0); PG(i-12:0/i-15:0); PGP(i-12:0/i-15:0); Phosphate; Pyrophosphate; Water

References
PMID 16678169, PMID 21173190, PMID 22409430, PMID 18238778, PMID 16460752, PMID 24549054, PMID 7772607, PMID 14702039, PMID 17974005